# Metabolic pathways - Acinetobacter equi (part 6 of 7)
KEGG pathway aei01100
Organism: Acinetobacter equi (Prokaryotes > Bacteria > other Gammaproteobacteria > Acinetobacter)
Projected from a reference pathway through KEGG orthologs, so not all of it need apply to this organism.
Only part of this genome's gene assignments is listed here.

Further reactions:
- Mercaptopyruvate <=> L-Cysteine. L-Cysteine + 2-Oxoglutarate <=> Mercaptopyruvate + Glutamate (R00896, EC 2.6.1.1). Catalysed by aspartate aminotransferase: AOY20_13375.
- Oxaloacetate <=> L-Aspartate. L-Aspartate + H2O + Oxygen <=> Oxaloacetate + Ammonia + Hydrogen peroxide (R00357, EC 1.4.3.16). Catalysed by L-aspartate oxidase: AOY20_13660.
- Glyoxylate <=> Glycolate. Glycolate + NAD+ <=> Glyoxylate + NADH + H+ (R00717, EC 1.1.1.29). Catalysed by glycerate dehydrogenase: AOY20_02070.
- 2-Oxoglutarate <=> Succinyl-CoA. 2-Oxoglutarate + CoA + NAD+ <=> Succinyl-CoA + CO2 + NADH + H+ (R08549, EC 1.2.1.105). Catalysed by 2-oxoglutarate dehydrogenase E1 component: AOY20_00570; dihydrolipoyl dehydrogenase: AOY20_00560; 2-oxoglutarate dehydrogenase E2 component (dihydrolipoamide succinyltransferase): AOY20_00565.
- D-Glutamate <=> D-Glutamine. D-Glutamine + H2O <=> D-Glutamate + Ammonia (R01579, EC 3.5.1.38). Catalysed by glutamin-(asparagin-)ase: AOY20_12600.
- (3S)-Citramalyl-CoA <=> (S)-2-Methylmalate. Succinyl-CoA + (S)-2-Methylmalate <=> Succinate + (3S)-Citramalyl-CoA (R03154, EC 2.8.3.22). Catalysed by itaconate CoA-transferase: AOY20_13440.
- Succinate semialdehyde <=> 2,4-Dihydroxyhept-2-enedioate. Succinate semialdehyde + Pyruvate <=> 2,4-Dihydroxyhept-2-enedioate (R01647, EC 4.1.2.52). Catalysed by 4-hydroxy-2-oxoheptanedioate aldolase: AOY20_11850.
- 4-Hydroxybutanoic acid <=> Succinate semialdehyde. 4-Hydroxybutanoic acid + NAD+ <=> Succinate semialdehyde + NADH + H+ (R01644, EC 1.1.1.61). Catalysed by 4-hydroxybutyrate dehydrogenase / sulfolactaldehyde 3-reductase: AOY20_11465.
- 2-Hydroxy-2,4-pentadienoate <=> 2-Hydroxy-6-oxoocta-2,4,7-trienoate. 2-Hydroxy-6-oxoocta-2,4,7-trienoate + H2O <=> 2-Hydroxy-2,4-pentadienoate + Acrylic acid (R05362, EC 3.7.1.9). Catalysed by 2-hydroxymuconate-semialdehyde hydrolase: AOY20_01960.
- 2-Methylpropanoyl-CoA <=> 2-Methylprop-2-enoyl-CoA. 2-Methylpropanoyl-CoA + Acceptor <=> 2-Methylprop-2-enoyl-CoA + Reduced acceptor (R02661, EC 1.3.8.7). Catalysed by acyl-CoA dehydrogenase: AOY20_13425.
- 2-Methylprop-2-enoyl-CoA <=> (S)-3-Hydroxyisobutyryl-CoA. 2-Methylprop-2-enoyl-CoA + H2O <=> (S)-3-Hydroxyisobutyryl-CoA (R04224, EC 4.2.1.17). Catalysed by enoyl-CoA hydratase: AOY20_13465; 3-hydroxyacyl-CoA dehydrogenase / enoyl-CoA hydratase / 3-hydroxybutyryl-CoA epimerase / enoyl-CoA isomerase: fadB.
- (S)-3-Hydroxyisobutyrate <=> (S)-Methylmalonate semialdehyde. (S)-3-Hydroxyisobutyrate + NAD+ <=> (S)-Methylmalonate semialdehyde + NADH + H+ (R05066, EC 1.1.1.31). Catalysed by 3-hydroxyisobutyrate dehydrogenase: AOY20_10405, AOY20_13200.
- (S)-Methylmalonate semialdehyde <=> L-3-Aminoisobutanoate. L-3-Aminoisobutanoate + 2-Oxoglutarate <=> (S)-Methylmalonate semialdehyde + L-Glutamate (R04188, EC 2.6.1.22). Catalysed by 4-aminobutyrate aminotransferase / (S)-3-amino-2-methylpropionate transaminase / 5-aminovalerate transaminase: AOY20_10330.
- (9Z,12Z,15Z)-Octadecatrienoic acid <=> Phosphatidylcholine. Phosphatidylcholine + H2O <=> 1-Acyl-sn-glycero-3-phosphocholine + (9Z,12Z,15Z)-Octadecatrienoic acid (R07859, EC 3.1.1.4). Catalysed by phospholipase A1/A2: AOY20_11165, AOY20_11585.
- (9Z,12Z,15Z)-Octadecatrienoic acid <=> Phosphatidylcholine. Phosphatidylcholine + H2O <=> 2-Acyl-sn-glycero-3-phosphocholine + (9Z,12Z,15Z)-Octadecatrienoic acid (R07860, EC 3.1.1.32). Catalysed by phospholipase A1/A2: AOY20_11165, AOY20_11585.
- D-Phenylalanine <=> Phenylpyruvate. D-Phenylalanine + H2O + Quinone <=> Phenylpyruvate + Ammonia + Hydroquinone (R01374, EC 1.4.5.1). Catalysed by D-amino-acid dehydrogenase: AOY20_06900, AOY20_11360, AOY20_11905.
- 2-Phenylacetamide <=> Phenylacetic acid. 2-Phenylacetamide + H2O <=> Phenylacetic acid + Ammonia (R02540, EC 3.5.1.4). Catalysed by amidase: AOY20_00070, amiE (AOY20_04560), AOY20_14300.
- 2,5-Dihydroxybenzoate <=> Maleylpyruvate. 2,5-Dihydroxybenzoate + Oxygen <=> Maleylpyruvate (R02656, EC 1.13.11.4). Catalysed by gentisate 1,2-dioxygenase: AOY20_07140.
- Maleylpyruvate <=> 3-Fumarylpyruvate (R03868, EC 5.2.1.4). Catalysed by maleylpyruvate isomerase: AOY20_07150.
- 3-Fumarylpyruvate <=> Fumarate + Pyruvate. 3-Fumarylpyruvate + H2O <=> Fumarate + Pyruvate (R01085, EC 3.7.1.20). Catalysed by fumarylpyruvate hydrolase: AOY20_07155.
- L-Phenylalanine <=> 2-Phenylacetamide. L-Phenylalanine + Oxygen <=> 2-Phenylacetamide + CO2 (R00698, EC 1.11.1.21). Catalysed by catalase-peroxidase: AOY20_01915.
- (S)-4-Hydroxymandelate <=> 4-Hydroxyphenylglyoxylate. (S)-4-Hydroxymandelate + Oxygen <=> 4-Hydroxyphenylglyoxylate + Hydrogen peroxide (R06633, EC 1.1.3.46). Catalysed by 4-hydroxymandelate oxidase: AOY20_01775.
- Feruloyl-CoA <=> 4-Hydroxy-3-methoxyphenyl-beta-hydroxypropanoyl-CoA. Feruloyl-CoA + H2O <=> 4-Hydroxy-3-methoxyphenyl-beta-hydroxypropanoyl-CoA (R05772, EC 4.1.2.61). Catalysed by feruloyl-CoA hydratase/lyase: AOY20_07255.
- 4-Hydroxy-3-methoxyphenyl-beta-hydroxypropanoyl-CoA <=> 4-Hydroxy-3-methoxy-benzaldehyde. 4-Hydroxy-3-methoxyphenyl-beta-hydroxypropanoyl-CoA <=> 4-Hydroxy-3-methoxy-benzaldehyde + Acetyl-CoA (R05773, EC 4.1.2.61). Catalysed by feruloyl-CoA hydratase/lyase: AOY20_07255.
- 4-Hydroxy-3-methoxy-benzaldehyde <=> Vanillate. 4-Hydroxy-3-methoxy-benzaldehyde + NAD+ + H2O <=> Vanillate + NADH + H+ (R05699, EC 1.2.1.67). Catalysed by vanillin dehydrogenase: AOY20_07250.
- Ferulate <=> Feruloyl-CoA. Ferulate + CoA + ATP <=> Feruloyl-CoA + Products of ATP breakdown (R05744, EC 6.2.1.34). Catalysed by trans-feruloyl-CoA synthase: AOY20_07245.
- 4-Coumaryl alcohol <=> p-Hydroxyphenyl lignin (R04007, EC 1.11.1.21). Catalysed by catalase-peroxidase: AOY20_01915.
- Coniferyl alcohol <=> Guaiacyl lignin (R02596, EC 1.11.1.21). Catalysed by catalase-peroxidase: AOY20_01915.
- Sinapyl alcohol <=> Syringyl lignin (R03919, EC 1.11.1.21). Catalysed by catalase-peroxidase: AOY20_01915.
- Itaconate <=> Itaconyl-CoA. ATP + Itaconate + CoA <=> ADP + Orthophosphate + Itaconyl-CoA (R02404, EC 6.2.1.5). Catalysed by succinyl-CoA synthetase alpha subunit: AOY20_00550; succinyl-CoA synthetase beta subunit: sucC.
- Itaconate <=> Itaconyl-CoA. Succinyl-CoA + Itaconate <=> Succinate + Itaconyl-CoA (R02407, EC 2.8.3.-). Catalysed by itaconate CoA-transferase: AOY20_13440.
- GTP <=> GMP. GTP + H2O <=> GMP + Diphosphate (R00426, EC 3.6.1.9). Catalysed by nucleoside triphosphate diphosphatase: AOY20_01455.
- GTP <=> Guanosine 3'-diphosphate 5'-triphosphate. ATP + GTP <=> AMP + Guanosine 3'-diphosphate 5'-triphosphate (R00429, EC 2.7.6.5). Catalysed by GTP pyrophosphokinase: AOY20_06295; GTP diphosphokinase / guanosine-3',5'-bis(diphosphate) 3'-diphosphatase: AOY20_05330.
- Guanosine 3'-diphosphate 5'-triphosphate <=> Guanosine 3',5'-bis(diphosphate). Guanosine 3'-diphosphate 5'-triphosphate + H2O <=> Guanosine 3',5'-bis(diphosphate) + Orthophosphate (R03409, EC 3.6.1.11, 3.6.1.40). Catalysed by exopolyphosphatase / guanosine-5'-triphosphate,3'-diphosphate pyrophosphatase: AOY20_01290.
- Guanosine 3',5'-bis(diphosphate) <=> GDP. Guanosine 3',5'-bis(diphosphate) + H2O <=> GDP + Diphosphate (R00336, EC 3.1.7.2). Catalysed by GTP diphosphokinase / guanosine-3',5'-bis(diphosphate) 3'-diphosphatase: AOY20_05330.
- GTP <=> 3',5'-Cyclic GMP. GTP <=> 3',5'-Cyclic GMP + Diphosphate (R00434, EC 4.6.1.1). Catalysed by adenylate cyclase: AOY20_12045.
- Guanine <=> GMP. GMP + Diphosphate <=> Guanine + 5-Phospho-alpha-D-ribose 1-diphosphate (R01229, EC 2.4.2.22, 2.4.2.8). Catalysed by hypoxanthine phosphoribosyltransferase: AOY20_04020; xanthine phosphoribosyltransferase: AOY20_06005.
- Xanthine <=> Xanthosine 5'-phosphate. Xanthosine 5'-phosphate + Diphosphate <=> Xanthine + 5-Phospho-alpha-D-ribose 1-diphosphate (R02142, EC 2.4.2.22, 2.4.2.8). Catalysed by hypoxanthine phosphoribosyltransferase: AOY20_04020; xanthine phosphoribosyltransferase: AOY20_06005.
- Xanthosine 5'-phosphate <=> Xanthosine. Xanthosine 5'-phosphate + H2O <=> Xanthosine + Orthophosphate (R02719, EC 3.1.3.5). Catalysed by 5'/3'-nucleotidase: AOY20_08535.
- Xanthosine <=> Xanthine. Xanthosine + Orthophosphate <=> Xanthine + alpha-D-Ribose 1-phosphate (R02297, EC 2.4.2.1). Catalysed by purine/pyrimidine-nucleoside phosphorylase: AOY20_05475, AOY20_11225.
- dGTP <=> dGMP. dGTP + H2O <=> dGMP + Diphosphate (R01855, EC 3.6.1.-). Catalysed by XTP/dITP diphosphohydrolase: AOY20_01805.
- dGTP <=> Deoxyguanosine. dGTP + H2O <=> Deoxyguanosine + Triphosphate (R01856, EC 3.1.5.1). Catalysed by dGTPase: AOY20_13830.
- Deoxyguanosine <=> dGMP. dGMP + H2O <=> Deoxyguanosine + Orthophosphate (R01968, EC 3.1.3.5). Catalysed by 5'/3'-nucleotidase: AOY20_08535.
- Dihydrofolate <=> Folate. Dihydrofolate + NAD+ <=> Folate + NADH + H+ (R02235, EC 1.5.1.3). Catalysed by dihydrofolate reductase: AOY20_05760.
- Folate <=> Tetrahydrofolate. Tetrahydrofolate + 2 NAD+ <=> Folate + 2 NADH + 2 H+ (R00937, EC 1.5.1.3). Catalysed by dihydrofolate reductase: AOY20_05760.
- Tetrahydrofolate <=> 10-Formyltetrahydrofolate. 10-Formyltetrahydrofolate + H2O <=> Formate + Tetrahydrofolate (R00944, EC 3.5.1.10). Catalysed by formyltetrahydrofolate deformylase: AOY20_05925.
- Folinic acid <=> 5,10-Methenyltetrahydrofolate. ATP + Folinic acid + H+ <=> ADP + Orthophosphate + 5,10-Methenyltetrahydrofolate (R02301, EC 6.3.3.2). Catalysed by 5-formyltetrahydrofolate cyclo-ligase: AOY20_08380.
- Tetrahydrofolate <=> 10-Formyltetrahydrofolate. L-Methionyl-tRNA + 10-Formyltetrahydrofolate <=> Tetrahydrofolate + N-Formylmethionyl-tRNA (R03940, EC 2.1.2.9). Catalysed by methionyl-tRNA formyltransferase: AOY20_03845.
- Tetrahydrofolate <=> 5,10-Methenyltetrahydrofolate. 5'-Phosphoribosylglycinamide + 5,10-Methenyltetrahydrofolate + H2O <=> 5'-Phosphoribosyl-N-formylglycinamide + Tetrahydrofolate (R04326, EC 2.1.2.2). Catalysed by phosphoribosylglycinamide formyltransferase 1: AOY20_13935.
- Folate <=> Tetrahydrofolate. Tetrahydrofolate + 2 NADP+ <=> Folate + 2 NADPH + 2 H+ (R00940, EC 1.5.1.3). Catalysed by dihydrofolate reductase: AOY20_05760.
- Dihydrofolate <=> Folate. Dihydrofolate + NADP+ <=> Folate + NADPH + H+ (R02236, EC 1.5.1.3). Catalysed by dihydrofolate reductase: AOY20_05760.
- L-Methionine <=> Methanethiol. O-Acetyl-L-homoserine + Methanethiol <=> L-Methionine + Acetate (R00651, EC 2.5.1.49). Catalysed by O-acetylhomoserine (thiol)-lyase: AOY20_05155.
- Thiosulfate <=> Sulfite. Thiosulfate + Cyanide ion <=> Sulfite + Thiocyanate (R01931, EC 2.8.1.1). Catalysed by thiosulfate/3-mercaptopyruvate sulfurtransferase: AOY20_04460.
- P1,P4-Bis(5'-adenosyl)tetraphosphate <=> ADP. P1,P4-Bis(5'-adenosyl)tetraphosphate + H2O <=> 2 ADP (R00125, EC 3.6.1.41). Catalysed by bis(5'-nucleosyl)-tetraphosphatase (symmetrical): AOY20_06785.
- Adenosine <=> Adenine. Adenosine + Orthophosphate <=> Adenine + alpha-D-Ribose 1-phosphate (R01561, EC 2.4.2.1). Catalysed by purine-nucleoside/S-methyl-5'-thioadenosine phosphorylase / adenosine deaminase: AOY20_07555; purine/pyrimidine-nucleoside phosphorylase: AOY20_05475, AOY20_11225.
- AMP <=> Adenine. AMP + Diphosphate <=> Adenine + 5-Phospho-alpha-D-ribose 1-diphosphate (R00190, EC 2.4.2.7). Catalysed by adenine phosphoribosyltransferase: AOY20_08110.
- ATP <=> AMP. ATP + H2O <=> AMP + Diphosphate (R00087, EC 3.6.1.9). Catalysed by nucleoside triphosphate diphosphatase: AOY20_01455.
- ATP <=> 3',5'-Cyclic AMP. ATP <=> 3',5'-Cyclic AMP + Diphosphate (R00089, EC 4.6.1.1). Catalysed by adenylate cyclase: AOY20_12045.
- 3',5'-Cyclic AMP <=> AMP. 3',5'-Cyclic AMP + H2O <=> AMP (R00191, EC 3.1.4.53). Catalysed by 3',5'-cyclic-AMP phosphodiesterase: AOY20_02925.
- dADP <=> dAMP. ATP + dAMP <=> ADP + dADP (R01547, EC 2.7.4.3). Catalysed by adenylate kinase: AOY20_08330.
- dAMP <=> Deoxyadenosine. dAMP + H2O <=> Deoxyadenosine + Orthophosphate (R02088, EC 3.1.3.5). Catalysed by 5'/3'-nucleotidase: AOY20_08535.
- Dimethyl sulfone <=> Methanesulfonic acid. Dimethyl sulfone + 2 Reduced FMN + 2 Oxygen <=> Methanesulfonic acid + Formaldehyde + 2 FMN + 2 H2O (R10203, EC 1.14.14.35). Catalysed by dimethylsulfone monooxygenase: AOY20_04895.
- Methanesulfonic acid <=> Sulfite. Methanesulfonic acid + Reduced FMN + Oxygen <=> FMN + Sulfite + H2O + Formaldehyde (R10206, EC 1.14.14.34, 1.14.14.5). Catalysed by FMN reductase: AOY20_04900; alkanesulfonate monooxygenase: AOY20_04240.
- Cob(I)yrinate a,c diamide <=> Adenosyl cobyrinate a,c diamide. Cob(I)yrinate a,c diamide + ATP <=> Adenosyl cobyrinate a,c diamide + Triphosphate (R05220, EC 2.5.1.17). Catalysed by cob(I)alamin adenosyltransferase: AOY20_06605.
- 1-(5'-Phosphoribosyl)-5-amino-4-imidazolecarboxamide <=> 5-Amino-4-imidazolecarboxyamide. 1-(5'-Phosphoribosyl)-5-amino-4-imidazolecarboxamide + Diphosphate <=> 5-Amino-4-imidazolecarboxyamide + 5-Phospho-alpha-D-ribose 1-diphosphate (R04378, EC 2.4.2.7). Catalysed by adenine phosphoribosyltransferase: AOY20_08110.
- Hypoxanthine <=> Adenine. Adenine + H2O <=> Hypoxanthine + Ammonia (R01244, EC 3.5.4.2). Catalysed by adenine deaminase: AOY20_13590.
- IMP <=> Hypoxanthine. IMP + Diphosphate <=> Hypoxanthine + 5-Phospho-alpha-D-ribose 1-diphosphate (R01132, EC 2.4.2.8). Catalysed by hypoxanthine phosphoribosyltransferase: AOY20_04020.
- Dimethylallyl diphosphate <=> tRNA containing 6-isopentenyladenosine. Dimethylallyl diphosphate + tRNA adenine <=> Diphosphate + tRNA containing 6-isopentenyladenosine (R01122, EC 2.5.1.75). Catalysed by tRNA dimethylallyltransferase: AOY20_10785.
- 3-Methyl-2-oxobutanoic acid <=> L-Valine. L-Valine + Pyruvate <=> 3-Methyl-2-oxobutanoic acid + L-Alanine (R01215, EC 2.6.1.66). Catalysed by alanine-synthesizing transaminase: AOY20_12590.
- D-Fructose 1-phosphate <=> Glycerone phosphate. D-Fructose 1-phosphate <=> Glycerone phosphate + D-Glyceraldehyde (R02568, EC 4.1.2.13). Catalysed by fructose-bisphosphate aldolase, class II: AOY20_11865.
- CTP <=> CMP. CTP + H2O <=> CMP + Diphosphate (R00515, EC 3.6.1.9). Catalysed by nucleoside triphosphate diphosphatase: AOY20_01455.
- CMP <=> Cytidine. CMP + H2O <=> Cytidine + Orthophosphate (R00511, EC 3.1.3.5). Catalysed by 5'/3'-nucleotidase: AOY20_08535.
- Cytidine <=> Cytosine. Cytidine + Orthophosphate <=> Cytosine + alpha-D-Ribose 1-phosphate (R02296, EC 2.4.2.2). Catalysed by purine/pyrimidine-nucleoside phosphorylase: AOY20_05475, AOY20_11225.
- CDP <=> CMP. ATP + CMP <=> ADP + CDP (R00512, EC 2.7.4.25). Catalysed by CMP/dCMP kinase: AOY20_10905.
- dCTP <=> dUTP. dCTP + H2O <=> dUTP + Ammonia (R02325, EC 3.5.4.13). Catalysed by dCTP deaminase: dcd (AOY20_07750).
- dUDP <=> dUMP. ATP + dUMP <=> ADP + dUDP (R02098, EC 2.7.4.9). Catalysed by dTMP kinase: AOY20_13665.
- L-Serine <=> 5,10-Methylenetetrahydromethanopterin. L-Serine + 5,6,7,8-Tetrahydromethanopterin <=> 5,10-Methylenetetrahydromethanopterin + Glycine + H2O (R09099, EC 2.1.2.1). Catalysed by glycine hydroxymethyltransferase: glyA.
- N-Acetyl-D-glucosamine <=> N-Acetyl-alpha-D-glucosamine 1-phosphate. N-Acetyl-D-glucosamine + ATP <=> N-Acetyl-alpha-D-glucosamine 1-phosphate + ADP (R08968, EC 2.7.1.162, 2.7.1.-). Catalysed by N-acetylmuramate 1-kinase: AOY20_10805.
- Chitobiose <=> N-Acetyl-D-glucosamine. Chitobiose + H2O <=> 2 N-Acetyl-D-glucosamine (R00022, EC 3.2.1.52). Catalysed by beta-N-acetylhexosaminidase: AOY20_01680.
- Uroporphyrinogen I <=> Coproporphyrinogen I. Uroporphyrinogen I <=> Coproporphyrinogen I + 4 CO2 (R04972, EC 4.1.1.37). Catalysed by uroporphyrinogen decarboxylase: AOY20_07980.
- Heme <=> Heme O. Heme + H2O + trans,trans-Farnesyl diphosphate <=> Heme O + Diphosphate (R07411, EC 2.5.1.141). Catalysed by heme o synthase: AOY20_13100.
- Hydroxyproline <=> L-1-Pyrroline-3-hydroxy-5-carboxylate. Hydroxyproline + NAD+ <=> L-1-Pyrroline-3-hydroxy-5-carboxylate + NADH + H+ (R03291, EC 1.5.1.2). Catalysed by pyrroline-5-carboxylate reductase: AOY20_01275.
- Hydroxyproline <=> L-1-Pyrroline-3-hydroxy-5-carboxylate. Hydroxyproline + NADP+ <=> L-1-Pyrroline-3-hydroxy-5-carboxylate + NADPH + H+ (R03293, EC 1.5.1.2). Catalysed by pyrroline-5-carboxylate reductase: AOY20_01275.
- alpha-D-Ribose 1-phosphate <=> D-Ribose 5-phosphate (R01057, EC 5.4.2.2). Catalysed by phosphomannomutase / phosphoglucomutase: AOY20_07025.
- UMP <=> UTP. UTP + H2O <=> UMP + Diphosphate (R00662, EC 3.6.1.9). Catalysed by nucleoside triphosphate diphosphatase: AOY20_01455.
- UMP <=> Uridine. UMP + H2O <=> Uridine + Orthophosphate (R00963, EC 3.1.3.5). Catalysed by 5'/3'-nucleotidase: AOY20_08535.
- UMP <=> Uracil. UMP + Diphosphate <=> Uracil + 5-Phospho-alpha-D-ribose 1-diphosphate (R00966, EC 2.4.2.9). Catalysed by uracil phosphoribosyltransferase: upp (AOY20_00330).
- Thiamin diphosphate <=> Thiamin monophosphate. Thiamin diphosphate + H2O <=> Thiamin monophosphate + Orthophosphate (R00615, EC 3.6.1.-). Catalysed by ribosome biogenesis GTPase / thiamine phosphate phosphatase: AOY20_01625.
- Thiamin diphosphate <=> Thiamin triphosphate. Thiamin diphosphate + ADP <=> Thiamin triphosphate + AMP (R11319, EC 2.7.4.3). Catalysed by adenylate kinase: AOY20_08330.
- Inositol 1-phosphate <=> myo-Inositol. Inositol 1-phosphate + H2O <=> myo-Inositol + Orthophosphate (R01185, EC 3.1.3.25). Catalysed by myo-inositol-1(or 4)-monophosphatase: AOY20_02475.
- Menaquinone <=> Menaquinol. Menaquinone + H+ + NADH <=> Menaquinol + NAD+ (R02964, EC 1.6.5.2). Catalysed by NAD(P)H dehydrogenase (quinone): AOY20_05965, AOY20_07560.
- 4-Hydroxybenzoate <=> 3,4-Dihydroxybenzoate. 4-Hydroxybenzoate + Oxygen + NADPH + H+ <=> 3,4-Dihydroxybenzoate + NADP+ + H2O (R01298, EC 1.14.13.2). Catalysed by p-hydroxybenzoate 3-monooxygenase: AOY20_07175.
- 2-Polyprenyl-6-methoxy-1,4-benzoquinone <=> 2-Polyprenyl-3-methyl-6-methoxy-1,4-benzoquinone. 2-Polyprenyl-6-methoxy-1,4-benzoquinone + S-Adenosyl-L-methionine <=> 2-Polyprenyl-3-methyl-6-methoxy-1,4-benzoquinone + S-Adenosyl-L-homocysteine (R08774). Catalysed by demethylmenaquinone methyltransferase / 2-methoxy-6-polyprenyl-1,4-benzoquinol methylase: AOY20_05640.
- 2-Polyprenyl-3-methyl-6-methoxy-1,4-benzoquinone <=> 2-Polyprenyl-3-methyl-5-hydroxy-6-methoxy-1,4-benzoquinone. 2-Polyprenyl-3-methyl-6-methoxy-1,4-benzoquinone + Reduced acceptor + Oxygen <=> 2-Polyprenyl-3-methyl-5-hydroxy-6-methoxy-1,4-benzoquinone + Acceptor + H2O (R08775, EC 1.14.13.-). Catalysed by 3-demethoxyubiquinol 3-hydroxylase: AOY20_12850.
- Links Ubiquinol and Ubiquinone. 2 Ubiquinol + Oxygen + 4 H+ <=> 2 Ubiquinone + 2 H2O + 4 H+ (R11325, EC 7.1.1.7). Catalysed by cytochrome bd ubiquinol oxidase subunit I: AOY20_11130; cytochrome bd ubiquinol oxidase subunit II: AOY20_11125.
- Links Ubiquinol and Ubiquinone. 2 Ubiquinol + Oxygen + 8 H+ <=> 2 Ubiquinone + 2 H2O + 8 H+ (R11335, EC 7.1.1.3). Catalysed by cytochrome o ubiquinol oxidase subunit II: AOY20_13080; cytochrome o ubiquinol oxidase subunit I: AOY20_13085.
- meso-2,6-Diaminoheptanedioate <=> UDP-N-acetylmuramoyl-L-alanyl-gamma-D-glutamyl-meso-2,6-diaminopimelate. ATP + UDP-N-acetylmuramoyl-L-alanyl-D-glutamate + meso-2,6-Diaminoheptanedioate <=> ADP + Orthophosphate + UDP-N-acetylmuramoyl-L-alanyl-gamma-D-glutamyl-meso-2,6-diaminopimelate (R02788, EC 6.3.2.13). Catalysed by UDP-N-acetylmuramoyl-L-alanyl-D-glutamate--2,6-diaminopimelate ligase: AOY20_05215.
- UDP-N-acetylmuramoyl-L-alanyl-gamma-D-glutamyl-meso-2,6-diaminopimelate <=> UDP-N-acetylmuramoyl-L-alanyl-D-glutamyl-6-carboxy-L-lysyl-D-alanyl-D-alanine. ATP + UDP-N-acetylmuramoyl-L-alanyl-gamma-D-glutamyl-meso-2,6-diaminopimelate + D-Alanyl-D-alanine <=> ADP + Orthophosphate + UDP-N-acetylmuramoyl-L-alanyl-D-glutamyl-6-carboxy-L-lysyl-D-alanyl-D-alanine (R04617, EC 6.3.2.10). Catalysed by UDP-N-acetylmuramoyl-tripeptide--D-alanyl-D-alanine ligase: AOY20_05220.
- UDP-N-acetylmuramoyl-L-alanyl-D-glutamyl-6-carboxy-L-lysyl-D-alanyl-D-alanine <=> Undecaprenyl-diphospho-N-acetylmuramoyl-L-alanyl-D-glutamyl-meso-2,6-diaminopimeloyl-D-alanyl-D-alanine. UDP-N-acetylmuramoyl-L-alanyl-D-glutamyl-6-carboxy-L-lysyl-D-alanyl-D-alanine + di-trans,poly-cis-Undecaprenyl phosphate <=> UMP + Undecaprenyl-diphospho-N-acetylmuramoyl-L-alanyl-D-glutamyl-meso-2,6-diaminopimeloyl-D-alanyl-D-alanine (R05630, EC 2.7.8.13). Catalysed by phospho-N-acetylmuramoyl-pentapeptide-transferase: AOY20_05225.
- Undecaprenyl-diphospho-N-acetylmuramoyl-L-alanyl-D-glutamyl-meso-2,6-diaminopimeloyl-D-alanyl-D-alanine <=> Undecaprenyl-diphospho-N-acetylmuramoyl-(N-acetylglucosamine)-L-alanyl-D-glutamyl-meso-2,6-diaminopimeloyl-D-alanyl-D-alanine. Undecaprenyl-diphospho-N-acetylmuramoyl-L-alanyl-D-glutamyl-meso-2,6-diaminopimeloyl-D-alanyl-D-alanine + UDP-N-acetyl-alpha-D-glucosamine <=> Undecaprenyl-diphospho-N-acetylmuramoyl-(N-acetylglucosamine)-L-alanyl-D-glutamyl-meso-2,6-diaminopimeloyl-D-alanyl-D-alanine + UDP (R05032, EC 2.4.1.227). Catalysed by UDP-N-acetylglucosamine--N-acetylmuramyl-(pentapeptide) pyrophosphoryl-undecaprenol N-acetylglucosamine transferase: murG (AOY20_04735).
- UDP-glucose <=> D-Glucose 1-phosphate. UDP-glucose + H2O <=> UMP + D-Glucose 1-phosphate (R00287, EC 3.6.1.9). Catalysed by nucleoside triphosphate diphosphatase: AOY20_01455.
- O-Succinyl-L-homoserine <=> L-Homocysteine. O-Succinyl-L-homoserine + Hydrogen sulfide <=> L-Homocysteine + Succinate (R01288, EC 2.5.1.-). Catalysed by O-succinylhomoserine sulfhydrylase: AOY20_10490.
- Toluate <=> cis-1,2-Dihydroxy-4-methylcyclohexa-3,5-diene-1-carboxylate. Toluate + Oxygen + NADPH + H+ <=> cis-1,2-Dihydroxy-4-methylcyclohexa-3,5-diene-1-carboxylate + NADP+ (R05291, EC 1.14.12.-). Catalysed by benzoate/toluate 1,2-dioxygenase subunit alpha: AOY20_11300; benzoate/toluate 1,2-dioxygenase subunit beta: AOY20_11295; benzoate/toluate 1,2-dioxygenase reductase component: AOY20_11290.
- cis-1,2-Dihydroxy-4-methylcyclohexa-3,5-diene-1-carboxylate <=> 4-Methylcatechol. cis-1,2-Dihydroxy-4-methylcyclohexa-3,5-diene-1-carboxylate + NADP+ <=> 4-Methylcatechol + CO2 + NADPH + H+ (R05293, EC 1.3.1.67). Catalysed by dihydroxycyclohexadiene carboxylate dehydrogenase: AOY20_11285.
- (Indol-3-yl)acetamide <=> Indole-3-acetate. (Indol-3-yl)acetamide + H2O <=> Indole-3-acetate + Ammonia (R03096, EC 3.5.1.4). Catalysed by amidase: AOY20_00070, amiE, AOY20_14300.
- 3-Oxoadipyl-CoA <=> 3-Oxoadipate. Succinyl-CoA + 3-Oxoadipate <=> Succinate + 3-Oxoadipyl-CoA (R02990, EC 2.8.3.6). Catalysed by 3-oxoadipate CoA-transferase, alpha subunit: AOY20_07185, AOY20_11275; 3-oxoadipate CoA-transferase, beta subunit: AOY20_07190, AOY20_11270.
- 3-Hydroxyanthranilate <=> Cinnavalininate. 2 3-Hydroxyanthranilate + 4 Oxygen <=> Cinnavalininate + 2 Superoxide + 2 Hydrogen peroxide + 2 H+ (R02670, EC 1.11.1.21, 1.11.1.6). Catalysed by catalase: AOY20_04445; catalase-peroxidase: AOY20_01915.
- Nicotinate D-ribonucleotide <=> Nicotinate. Nicotinate D-ribonucleotide + Diphosphate + ADP + Orthophosphate <=> Nicotinate + 5-Phospho-alpha-D-ribose 1-diphosphate + ATP + H2O + H+ (R01724, EC 6.3.4.21). Catalysed by nicotinate phosphoribosyltransferase: AOY20_04455.
- Nicotinate <=> Nicotinamide. Nicotinamide + H2O <=> Nicotinate + Ammonia (R01268, EC 3.5.1.19). Catalysed by nicotinamidase/pyrazinamidase: AOY20_04410.
- Nicotinate D-ribonucleotide <=> Deamino-NAD+. Deamino-NAD+ + H2O <=> AMP + Nicotinate D-ribonucleotide (R03004, EC 3.6.1.22, 3.6.1.9). Catalysed by NAD+ diphosphatase: AOY20_09625; nucleoside triphosphate diphosphatase: AOY20_01455.
- Nicotinate D-ribonucleotide <=> Nicotinate D-ribonucleoside. Nicotinate D-ribonucleotide + H2O <=> Nicotinate D-ribonucleoside + Orthophosphate (R03346, EC 3.1.3.5). Catalysed by 5'/3'-nucleotidase: AOY20_08535.
- NAD+ <=> NADP+. ATP + NAD+ <=> ADP + NADP+ (R00104, EC 2.7.1.23). Catalysed by NAD+ kinase: ppnK (AOY20_10130).
- NAD+ <=> NADP+. NADPH + NAD+ <=> NADP+ + NADH (R00112, EC 1.6.1.1). Catalysed by NAD(P) transhydrogenase: AOY20_08860.
- NAD+ <=> NADP+. NADPH + NAD+ + H+ <=> NADP+ + NADH + H+ (R13176, EC 7.1.1.1). Catalysed by proton-translocating NAD(P)+ transhydrogenase subunit alpha: AOY20_06235, AOY20_06240.
- dGDP <=> dGMP. ATP + dGMP <=> ADP + dGDP (R02090, EC 2.7.4.8). Catalysed by guanylate kinase: AOY20_05340.
- dCDP <=> dCMP. ATP + dCMP <=> ADP + dCDP (R01665, EC 2.7.4.25). Catalysed by CMP/dCMP kinase: AOY20_10905.
- L-Alanine <=> D-Alanine (R00401, EC 5.1.1.1). Catalysed by alanine racemase: AOY20_13135.
- (1R,6S)-1,6-Dihydroxycyclohexa-2,4-diene-1-carboxylate <=> Benzoate. Benzoate + NADPH + H+ + Oxygen <=> (1R,6S)-1,6-Dihydroxycyclohexa-2,4-diene-1-carboxylate + NADP+ (R05622, EC 1.14.12.10). Catalysed by benzoate/toluate 1,2-dioxygenase subunit alpha: AOY20_11300; benzoate/toluate 1,2-dioxygenase subunit beta: AOY20_11295; benzoate/toluate 1,2-dioxygenase reductase component: AOY20_11290.
- 4-Guanidinobutanamide <=> 4-Guanidinobutanoate. 4-Guanidinobutanamide + H2O <=> 4-Guanidinobutanoate + Ammonia (R03180, EC 3.5.1.4). Catalysed by amidase: AOY20_00070, amiE, AOY20_14300.
- Indole <=> L-Tryptophan. L-Serine + Indole <=> L-Tryptophan + H2O (R00674, EC 4.2.1.20). Catalysed by tryptophan synthase alpha chain: AOY20_06645; tryptophan synthase beta chain: AOY20_06620, AOY20_10530.
- Pyridoxal phosphate <=> Pyridoxamine phosphate. Pyridoxamine phosphate + H2O + Oxygen <=> Pyridoxal phosphate + Ammonia + Hydrogen peroxide (R00277, EC 1.4.3.5). Catalysed by pyridoxamine 5'-phosphate oxidase: AOY20_04810.
- O-Phospho-L-serine <=> L-Cysteine. O-Phospho-L-serine + Hydrogen sulfide <=> L-Cysteine + Orthophosphate (R07274, EC 2.5.1.47). Catalysed by cysteine synthase: AOY20_10985.
- Thiamine <=> 5-(2-Hydroxyethyl)-4-methylthiazole + 4-Amino-5-hydroxymethyl-2-methylpyrimidine. Thiamine + H2O <=> 4-Amino-5-hydroxymethyl-2-methylpyrimidine + 5-(2-Hydroxyethyl)-4-methylthiazole + H+ (R02133, EC 3.5.99.2). Catalysed by thiaminase (transcriptional activator TenA): AOY20_04960.
- 4-Amino-5-aminomethyl-2-methylpyrimidine <=> 4-Amino-5-hydroxymethyl-2-methylpyrimidine. 4-Amino-5-aminomethyl-2-methylpyrimidine + H2O <=> 4-Amino-5-hydroxymethyl-2-methylpyrimidine + Ammonia (R09993, EC 3.5.99.2). Catalysed by thiaminase (transcriptional activator TenA): AOY20_04960.
- Thymine <=> Thymidine. Thymidine + Orthophosphate <=> Thymine + 2-Deoxy-D-ribose 1-phosphate (R01570, EC 2.4.2.2). Catalysed by purine/pyrimidine-nucleoside phosphorylase: AOY20_05475, AOY20_11225.
- dTTP <=> dTMP. dTTP + H2O <=> dTMP + Diphosphate (R11323, EC 3.6.1.9). Catalysed by nucleoside triphosphate diphosphatase: AOY20_01455.
- Thymidine <=> dTMP. dTMP + H2O <=> Thymidine + Orthophosphate (R01569, EC 3.1.3.5). Catalysed by 5'/3'-nucleotidase: AOY20_08535.
- 7,8-Diaminononanoate <=> 8-Amino-7-(carboxyamino)nonanoate. 7,8-Diaminononanoate + CO2 <=> 8-Amino-7-(carboxyamino)nonanoate (R12933, EC 6.3.3.3). Catalysed by dethiobiotin synthetase: AOY20_07615.
- 3-Hydroxypimeloyl-CoA <=> 3-Oxopimeloyl-CoA. 3-Hydroxypimeloyl-CoA + NAD+ <=> 3-Oxopimeloyl-CoA + NADH + H+ (R05305, EC 1.1.1.35). Catalysed by 3-hydroxyacyl-CoA dehydrogenase / enoyl-CoA hydratase / 3-hydroxybutyryl-CoA epimerase / enoyl-CoA isomerase: fadB; 3-hydroxyacyl-CoA dehydrogenase: AOY20_11490, AOY20_12345.
- 3-Oxopimeloyl-CoA <=> Glutaryl-CoA. 3-Oxopimeloyl-CoA + CoA <=> Glutaryl-CoA + Acetyl-CoA (R05586, EC 2.3.1.16). Catalysed by acetyl-CoA acyltransferase: fadA.
- Biotin <=> Biotinyl-5'-AMP. ATP + Biotin <=> Diphosphate + Biotinyl-5'-AMP (R01074, EC 6.3.4.15). Catalysed by BirA family transcriptional regulator, biotin operon repressor / biotin---[acetyl-CoA-carboxylase] ligase: AOY20_00680.
- Biotinyl-5'-AMP <=> Holo-[carboxylase]. Biotinyl-5'-AMP + Apo-[carboxylase] <=> AMP + Holo-[carboxylase] (R05145, EC 6.3.4.15). Catalysed by BirA family transcriptional regulator, biotin operon repressor / biotin---[acetyl-CoA-carboxylase] ligase: AOY20_00680.
- (S)-Allantoin <=> (R)(-)-Allantoin (R03925, EC 5.1.99.3). Catalysed by allantoin racemase: AOY20_07405.
- (S)-Ureidoglycolate <=> Urea. (S)-Ureidoglycolate <=> Glyoxylate + Urea (R00776, EC 4.3.2.3). Catalysed by ureidoglycolate lyase: AOY20_04600.
- Urea <=> HCO3-. Urea + 2 H2O <=> HCO3- + 2 Ammonia (R13420, EC 3.5.1.5). Catalysed by urease subunit alpha: ureC (AOY20_08265); urease subunit beta: AOY20_08260; urease subunit gamma: ureA (AOY20_08255).
- HCO3- <=> CO2. HCO3- + H+ <=> CO2 + H2O (R10092, EC 4.2.1.1). Catalysed by carbonic anhydrase: AOY20_00075, AOY20_14305; carbonic anhydrase: AOY20_00940.
- Tetrahydrobiopterin <=> 7,8-Dihydrobiopterin. Tetrahydrobiopterin + NADP+ <=> 7,8-Dihydrobiopterin + NADPH + H+ (R11765, EC 1.5.1.3). Catalysed by dihydrofolate reductase: AOY20_05760.
- O-Acetyl-L-serine <=> S-Sulfo-L-cysteine. O-Acetyl-L-serine + Thiosulfate <=> S-Sulfo-L-cysteine + Acetate (R03132, EC 2.5.1.144). Catalysed by S-sulfo-L-cysteine synthase (O-acetyl-L-serine-dependent): AOY20_06280.
